One subsystem of AGORA2 Enterococcus faecalis YI6 1, a genome-scale metabolic model of Enterococcus faecalis YI6 1, version 2.01: 64 reactions and 30 genes.

- N-Acetyl-beta-D-mannosaminyl-1,4-N-acetyl-D- glucosaminyldiphosphoundecaprenol + 45 CDPglycerol ⇌ 45 CMP + 45 H+ + Prenol-45n teichoic acid in the cytosol. CDP-glycerol polyglycerophosphate glycerophosphotransferase, encoded by UMS_RS09340 and UMS_RS06790.
- 45 D-alanine + 45 ATP + Prenol-45n teichoic acid → 45 AMP + 45 H2O + 45 Diphosphate + Prenol-45n teichoic acid-alanine substituted in the cytosol. D-alanine-polyphosphoribitol ligase, encoded by UMS_RS05555 and UMS_RS05550 and UMS_RS05560 and UMS_RS05545.
- Peptidoglycan polymer (n-1 subunits) + Prenol-45n teichoic acid-alanine substituted ⇌ glycerol teichoic acid (n=45), linked, D-ala substituted + Undecaprenyl phosphate in the cytosol. Teichoic acid D-alanine substituted export, encoded by (UMS_RS14345 or UMS_RS13155) and (UMS_RS13160 or UMS_RS14340).
- UDP-N-acetyl-alpha-D-glucosamine(2-) + Undecaprenyl phosphate → UMP + Undecaprenyl diphospho N-acetyl-glucosamine in the cytosol. UDP-N-acetylglucosamine:undecaprenylphosphate N-acetylglucosamine -1-phosphate transferase (EC 2.7.8.33), encoded by UMS_RS13220.
- H2O + 30 UDP-N-acetyl-D-galactosamine(2-) + 30 UDPglucose ⇌ minor teichoic acid (acetylgalactosamine glucose phosphate, n=30) + 30 UDP + 30 UMP in the cytosol. Minor teichoic acid synthesis (n=30), no gene assigned.
- UDP-N-acetylmuramoyl-L-alanyl-gamma-D-glutamyl-L-lysyl-D-alanyl-D-alanine + Undecaprenyl phosphate → Undecaprenyl-diphospho-N-acetylmuramoyl-L-alanyl-gamma-D-glutamyl-L-lysyl-D-alanyl-D-alanine + UMP in the cytosol. phospho-N-acetylmuramoyl-pentapeptide-transferase (gamma-glutamate) (EC 2.7.8.13), encoded by UMS_RS08370.
- Undecaprenyl-diphospho-N-acetylmuramoyl-L-alanyl-gamma-D-glutamyl-L-lysyl-D-alanyl-D-alanine + UDP-N-acetyl-alpha-D-glucosamine(2-) → H+ + Undecaprenyl-diphospho-N-acetylmuramoyl-(N-acetylglucosamine)-L-alanyl-gamma-D-glutamyl-L-lysyl-D-alanyl-D-alanine + UDP in the cytosol. UDP-N-acetylglucosamine-N-acetylmuramyl-(pentapeptide)pyrophosphoryl-undecaprenol N-acetylglucosamine transferase (EC 2.4.1.227), encoded by UMS_RS08380.
- ATP + Ammonium + Undecaprenyl-diphospho-N-acetylmuramoyl-(N-acetylglucosamine)-L-alanyl-gamma-D-glutamyl-L-lysyl-D-alanyl-D-alanine → ADP + H+ + phosphate + Undecaprenyl-diphospho-N-acetylmuramoyl-(N-acetylglucosamine)-L-alanyl-D-isoglutaminyl-L-lysyl-D-alanyl-D-alanine in the cytosol. glutamine synthetase (uaaGgla) (EC 6.3.1.2), encoded by UMS_RS13050.
- Undecaprenyl phosphate + UDP-N-acetylmuramoyl-L-alanyl-D-glutamyl-meso-2,6-diaminopimeloyl-D-alanyl-D-alanine → Undecaprenyl-diphospho-N-acetylmuramoyl-L-alanyl-D-glutamyl-meso-2,6-diaminopimeloyl-D-alanyl-D-alanine + UMP in the cytosol. phospho-N-acetylmuramoyl-pentapeptide-transferase (meso-2,6-diaminopimelate) (EC 2.7.8.13), encoded by UMS_RS08370.
- UDP-N-acetyl-alpha-D-glucosamine(2-) + Undecaprenyl-diphospho-N-acetylmuramoyl-L-alanyl-D-glutamyl-meso-2,6-diaminopimeloyl-D-alanyl-D-alanine → H+ + Undecaprenyl-diphospho-N-acetylmuramoyl-(N-acetylglucosamine)-L-ala-D-glu-meso-2,6-diaminopimeloyl-D-ala-D-ala + UDP in the cytosol. UDP-N-acetylglucosamine-N-acetylmuramyl-(pentapeptide)pyrophosphoryl-undecaprenol N-acetylglucosamine transferase (EC 2.4.1.227), encoded by UMS_RS08380.
- ATP + Ammonium + Undecaprenyl-diphospho-N-acetylmuramoyl-(N-acetylglucosamine)-L-ala-D-glu-meso-2,6-diaminopimeloyl-D-ala-D-ala → ADP + H+ + phosphate + Undecaprenyl-diphospho-N-acetylmuramoyl-(N-acetylglucosamine)-L-alanyl-D-glutaminyl-meso-2,6-diaminopimeloyl-D-alanyl-D-alanine in the cytosol. glutamine synthetase (uaagmda) (EC 6.3.1.2), encoded by UMS_RS13050.
- Peptidoglycan polymer (n-1 subunits) + H+ + Undecaprenyl-diphospho-N-acetylmuramoyl-(N-acetylglucosamine)-L-ala-D-glu-meso-2,6-diaminopimeloyl-D-ala-D-ala → Peptidoglycan polymer (n subunits) + CO2 + Undecaprenyl diphosphate in the cytosol. Peptidoglycan subunit synthesis, encoded by UMS_RS09220 or UMS_RS06905 or UMS_RS11735.
- H2O + Undecaprenyl diphosphate → H+ + phosphate + Undecaprenyl phosphate in the cytosol. undecaprenyl-diphosphatase (EC 3.6.1.27), encoded by UMS_RS14115.
- Peptidoglycan polymer (n-1 subunits) + Prenol-45n teichoic acid-glucose substituted ⇌ glycerol teichoic acid (n=45), linked, glucose substituted + Undecaprenyl phosphate in the cytosol. Teichoic acid glucose substituted export, encoded by (UMS_RS14340 or UMS_RS13160) and (UMS_RS14345 or UMS_RS13155).
- Peptidoglycan polymer (n-1 subunits) + Prenol-45n teichoic acid ⇌ glycerol teichoic acid (n=45), linked, unsubstituted + Undecaprenyl phosphate in the cytosol. Teichoic acid unsubstituted export, encoded by (UMS_RS14345 or UMS_RS13155) and (UMS_RS14340 or UMS_RS13160).
- Prenol-45n teichoic acid + 45 UDPglucose ⇌ 45 H+ + Prenol-45n teichoic acid-glucose substituted + 45 UDP in the cytosol. Polyglycerol-phosphate alpha-glucosyltransferase, no gene assigned.
- Ethanolamine → Acetaldehyde + Ammonium in the cytosol. Ethanolamine ammonia-lyase (EC 4.3.1.7), encoded by UMS_RS11210 or UMS_RS11205.
- Acetyl-CoA + D-Glucosamine 1-phosphate → N-Acetyl-D-glucosamine 1-phosphate + CoA + H+ in the cytosol. glucosamine-1-phosphate N-acetyltransferase (EC 2.3.1.157), encoded by 1158667.3.115_5_4.peg.
- ATP + Ammonium + Undecaprenyl-diphospho-N-acetylmuramoyl-(N-acetylglucosamine)-L-alanyl-D-glutamyl-L-lysyl-D-alanyl-D-alanine → ADP + H+ + phosphate + Undecaprenyl-diphospho-N-acetylmuramoyl-(N-acetylglucosamine)-L-alanyl-D-glutaminyl-L-lysyl-D-alanyl-D-alanine in the cytosol. glutamine synthetase (uaaAgld) (EC 6.3.1.2), encoded by UMS_RS13050.
- Glycerol 3-phosphate + fa6coa,Iso-C16:0 CoA Isohexadecanoyl-CoA ⇌ 1-hexadecanoyl-sn-glycerol 3-phosphate + CoA in the cytosol. Hexadecanoyl(palmitoyl)-glycerol-3-phosphate O-acyltransferase, encoded by unknown gene and UMS_RS17410.
- 1,2-Diisoheptadecanoyl-sn-glycerol + UDPglucose ⇌ H+ + Monoglucosyl-1,2 diisoheptadecanoylglycerol + UDP in the cytosol. isoheptadecanoyl-UDP-glucosyltransferase (monoglucosyl), no gene assigned.
- Monoglucosyl-1,2 diisoheptadecanoylglycerol + UDPglucose ⇌ Diglucosyl-1,2 diisoheptadecanoylglycerol + H+ + UDP in the cytosol. isoheptadecanoyl-UDP-glucosyltransferase (diglucosyl), no gene assigned.
- 24 CDPglycerol + Diglucosyl-1,2 diisoheptadecanoylglycerol ⇌ 24 CMP + 24 H+ + Isoheptadecanoyllipoteichoic acid (n=24), linked, unsubstituted in the cytosol. isoheptadecanoyl-lipoteichoic acid synthesis (n=24), linked, unsubstituted (EC 2.7.8.12), encoded by UMS_RS06790.
- Isoheptadecanoyllipoteichoic acid (n=24), linked, unsubstituted + 24 UDPglucose ⇌ 24 H+ + Isoheptadecanoyllipoteichoic acid (n=24), linked, glucose substituted + 24 UDP in the cytosol. Isoheptadecanoyl-lipoteichoic acid synthesis n=24 linked glucose substituted, no gene assigned.
- 24 D-alanine + 24 ATP + Isoheptadecanoyllipoteichoic acid (n=24), linked, unsubstituted → 24 AMP + 24 H2O + Isoheptadecanoyllipoteichoic acid (n=24), linked, D-alanine substituted + 24 Diphosphate in the cytosol. Isoheptadecanoyl-lipoteichoic acid synthesis n=24 unlinked D-alanine substituted, encoded by UMS_RS05560.
- Isoheptadecanoyllipoteichoic acid (n=24), linked, unsubstituted + 24 UDP-N-acetyl-alpha-D-glucosamine(2-) ⇌ 24 H+ + Isoheptadecanoyllipoteichoic acid (n=24), linked, N-acetyl-D-glucosamine + 24 UDP in the cytosol. isoheptadecanoyl-lipoteichoic acid synthesis (n=24), linked, N-acetylglucosamine substituted (EC 2.7.8.-), encoded by UMS_RS13220.
- D-Glucosamine 1-phosphate ⇌ D-Glucosamine 6-phosphate in the cytosol. phosphoglucosamine mutase (EC 5.4.2.10), encoded by 1158667.3.1879_3.peg or 1158667.3.2076_3.peg or 1158667.3.665_3.peg.
- Glycerol 3-phosphate + Stearoyl-CoA (n-C18:0CoA) → 1-octadecanoyl-sn-glycerol 3-phosphate + CoA in the cytosol. Stearoyl-glycerol-3-phosphate O-acyltransferase, encoded by unknown gene and UMS_RS17410.
- 1,2-Diacyl-sn-glycerol (dioctadecanoyl, n-C18:0) + UDPglucose → H+ + Monoglucosyl-1,2 distearoylglycerol + UDP in the cytosol. Stearoyl-UDP-glucosyltransferase monoglucosyl, no gene assigned.
- Monoglucosyl-1,2 distearoylglycerol + UDPglucose → Diglucosyl-1,2 distearoylglycerol + H+ + UDP in the cytosol. Stearoyl-UDP-glucosyltransferase diglucosyl, no gene assigned.
- 24 CDPglycerol + Diglucosyl-1,2 distearoylglycerol ⇌ 24 CMP + 24 H+ + Stearoyllipoteichoic acid (n=24), linked, unsubstituted in the cytosol. stearoyl-lipoteichoic acid synthesis (n=24), linked, unsubstituted (EC 2.7.8.12), encoded by UMS_RS06790.
- Stearoyllipoteichoic acid (n=24), linked, unsubstituted + 24 UDPglucose ⇌ 24 H+ + Stearoyllipoteichoic acid (n=24), linked, glucose substituted + 24 UDP in the cytosol. Stearoyl-lipoteichoic acsd synthesis n=24 linked glucose substituted, no gene assigned.
- 24 D-alanine + 24 ATP + Stearoyllipoteichoic acid (n=24), linked, unsubstituted → 24 AMP + 24 H2O + 24 Diphosphate + Stearoyllipoteichoic acid (n=24), linked, D-alanine substituted in the cytosol. Stearoyl-lipoteichoic acid synthesis n=24 unlinked D-alanine substituted, encoded by UMS_RS05560.
- Stearoyllipoteichoic acid (n=24), linked, unsubstituted + 24 UDP-N-acetyl-alpha-D-glucosamine(2-) ⇌ 24 H+ + Stearoyllipoteichoic acid (n=24), linked, N-acetyl-D-glucosamine + 24 UDP in the cytosol. stearoyl-lipoteichoic acid synthesis (n=24), linked, N-acetylglucosamine substituted (EC 2.7.8.-), encoded by UMS_RS13220.
- Glycerol 3-phosphate + Tetradecanoyl-CoA (n-C14:0CoA) ⇌ 1-tetradecanoyl-sn-glycerol 3-phosphate + CoA in the cytosol. Tetradecanoyl-CoA(myristoyl)-glycerol-3-phosphate O-acyltransferase, encoded by unknown gene and UMS_RS17410.
- dTDP-4-dehydro-6-deoxy-alpha-D-glucose(2-) → dTDP-4-dehydro-6-deoxy-L-mannose(2-) in the cytosol. DTDP-4-Dehydrorhamnose 3, 5-Epimerase (EC 5.1.3.13), encoded by UMS_RS13195.
- 24 CDPglycerol + Diglucosyl-1,2 dimyristoylglycerol ⇌ 24 CMP + 24 H+ + Myristoyllipoteichoic acid (n=24), linked, unsubstituted in the cytosol. myristoyl-lipoteichoic acid synthesis (n=24), linked, unsubstituted (EC 2.7.8.12), encoded by UMS_RS06790.
- 24 D-alanine + 24 ATP + Myristoyllipoteichoic acid (n=24), linked, unsubstituted → 24 AMP + 24 H2O + Myristoyllipoteichoic acid (n=24), linked, D-alanine substituted + 24 Diphosphate in the cytosol. Myristoyl-lipoteichoic acid synthesis n=24 unlinked D-alanine substituted, encoded by UMS_RS05560.
- Myristoyllipoteichoic acid (n=24), linked, unsubstituted + 24 UDP-N-acetyl-alpha-D-glucosamine(2-) ⇌ 24 H+ + Myristoyllipoteichoic acid (n=24), linked, N-acetyl-D-glucosamine + 24 UDP in the cytosol. myristoyl-lipoteichoic acid synthesis (n=24), linked, N-acetylglucosamine substituted (EC 2.7.8.-), encoded by UMS_RS13220.
- 24 CDPglycerol + Diglucosyl-1,2 dipalmitoylglycerol ⇌ 24 CMP + 24 H+ + Palmitoyllipoteichoic acid (n=24), linked, unsubstituted in the cytosol. palmitoyl-lipoteichoic acid synthesis (n=24), linked, unsubstituted (EC 2.7.8.12), encoded by UMS_RS06790.
- 24 D-alanine + 24 ATP + Palmitoyllipoteichoic acid (n=24), linked, unsubstituted → 24 AMP + 24 H2O + Palmitoyllipoteichoic acid (n=24), linked, D-alanine substituted + 24 Diphosphate in the cytosol. Palmitoyl-lipoteichoic acid synthesis n=24 unlinked D-alanine substituted, encoded by UMS_RS05560.
- Palmitoyllipoteichoic acid (n=24), linked, unsubstituted + 24 UDP-N-acetyl-alpha-D-glucosamine(2-) ⇌ 24 H+ + Palmitoyllipoteichoic acid (n=24), linked, N-acetyl-D-glucosamine + 24 UDP in the cytosol. palmitoyl-lipoteichoic acid synthesis (n=24), linked, N-acetylglucosamine substituted (EC 2.7.8.-), encoded by UMS_RS13220.
- 24 CDPglycerol + Diglucosyl-1,2 dianteisopentadecanoylglycerol ⇌ Anteisopentadecanoyllipoteichoic acid (n=24), linked, unsubstituted + 24 CMP + 24 H+ in the cytosol. anteisopentadecanoyl-lipoteichoic acid synthesis (n=24), linked, unsubstituted (EC 2.7.8.12), encoded by UMS_RS06790.
- Anteisopentadecanoyllipoteichoic acid (n=24), linked, unsubstituted + 24 D-alanine + 24 ATP → Anteisopentadecanoyllipoteichoic acid (n=24), linked, D-alanine substituted + 24 AMP + 24 H2O + 24 Diphosphate in the cytosol. Anteisopentadecanoyl-lipoteichoic acid synthesis n=24 unlinked D-alanine substituted, encoded by UMS_RS05560.
- Anteisopentadecanoyllipoteichoic acid (n=24), linked, unsubstituted + 24 UDP-N-acetyl-alpha-D-glucosamine(2-) ⇌ Anteisopentadecanoyllipoteichoic acid (n=24), linked, N-acetyl-D-glucosamine + 24 H+ + 24 UDP in the cytosol. anteisopentadecanoyl-lipoteichoic acid synthesis (n=24), linked, N-acetylglucosamine substituted (EC 2.7.8.-), encoded by UMS_RS13220.
- 24 CDPglycerol + Diglucosyl-1,2 dianteisoheptadecanoylglycerol ⇌ Anteisoheptadecanoyllipoteichoic acid (n=24), linked, unsubstituted + 24 CMP + 24 H+ in the cytosol. anteisoheptadecanoyl-lipoteichoic acid synthesis (n=24), linked, unsubstituted (EC 2.7.8.12), encoded by UMS_RS06790.
- Anteisoheptadecanoyllipoteichoic acid (n=24), linked, unsubstituted + 24 UDPglucose ⇌ Anteisoheptadecanoyllipoteichoic acid (n=24), linked, glucose substituted + 24 H+ + 24 UDP in the cytosol. Anteisoheptadecanoyl-lipoteichoic acid synthesis n=24 linked glucose substituted, no gene assigned.
- Anteisoheptadecanoyllipoteichoic acid (n=24), linked, unsubstituted + 24 D-alanine + 24 ATP → Anteisoheptadecanoyllipoteichoic acid (n=24), linked, D-alanine substituted + 24 AMP + 24 H2O + 24 Diphosphate in the cytosol. Anteisoheptadecanoyl-lipoteichoic acid synthesis n=24 unlinked D-alanine substituted, encoded by UMS_RS05560.
- Anteisoheptadecanoyllipoteichoic acid (n=24), linked, unsubstituted + 24 UDP-N-acetyl-alpha-D-glucosamine(2-) ⇌ Anteisoheptadecanoyllipoteichoic acid (n=24), linked, N-acetyl-D-glucosamine + 24 H+ + 24 UDP in the cytosol. anteisoheptadecanoyl-lipoteichoic acid synthesis (n=24), linked, N-acetylglucosamine substituted (EC 2.7.8.-), encoded by UMS_RS13220.
- 24 CDPglycerol + Diglucosyl-1,2 diisotetradecanoylglycerol ⇌ 24 CMP + 24 H+ + Isotetradecanoyllipoteichoic acid (n=24), linked, unsubstituted in the cytosol. isotetradecanoyl-lipoteichoic acid synthesis (n=24), linked, unsubstituted (EC 2.7.8.12), encoded by UMS_RS06790.
- 24 D-alanine + 24 ATP + Isotetradecanoyllipoteichoic acid (n=24), linked, unsubstituted → 24 AMP + 24 H2O + Isotetradecanoyllipoteichoic acid (n=24), linked, D-alanine substituted + 24 Diphosphate in the cytosol. Isotetradecanoyl-lipoteichoic acid synthesis n=24 unlinked D-alanine substituted, encoded by UMS_RS05560.
- Isotetradecanoyllipoteichoic acid (n=24), linked, unsubstituted + 24 UDP-N-acetyl-alpha-D-glucosamine(2-) ⇌ 24 H+ + Isotetradecanoyllipoteichoic acid (n=24), linked, N-acetyl-D-glucosamine + 24 UDP in the cytosol. isotetradecanoyl-lipoteichoic acid synthesis (n=24), linked, N-acetylglucosamine substituted (EC 2.7.8.-), encoded by UMS_RS13220.
- 24 CDPglycerol + Diglucosyl-1,2 diisopentadecanoylglycerol ⇌ 24 CMP + 24 H+ + Isopentadecanoyllipoteichoic acid (n=24), linked, unsubstituted in the cytosol. isopentadecanoyl-lipoteichoic acid synthesis (n=24), linked, unsubstituted (EC 2.7.8.12), encoded by UMS_RS06790.
- 24 D-alanine + 24 ATP + Isopentadecanoyllipoteichoic acid (n=24), linked, unsubstituted → 24 AMP + 24 H2O + Isopentadecanoyllipoteichoic acid (n=24), linked, D-alanine substituted + 24 Diphosphate in the cytosol. Isopentadecanoyl-lipoteichoic acid synthesis n=24 unlinked D-alanine substituted, encoded by UMS_RS05560.
- Isopentadecanoyllipoteichoic acid (n=24), linked, unsubstituted + 24 UDP-N-acetyl-alpha-D-glucosamine(2-) ⇌ 24 H+ + Isopentadecanoyllipoteichoic acid (n=24), linked, N-acetyl-D-glucosamine + 24 UDP in the cytosol. isopentadecanoyl-lipoteichoic acid synthesis (n=24), linked, N-acetylglucosamine substituted (EC 2.7.8.-), encoded by UMS_RS13220.
- 24 CDPglycerol + Diglucosyl-1,2 diisohexadecanoylglycerol ⇌ 24 CMP + 24 H+ + Isohexadecanoyllipoteichoic acid (n=24), linked, unsubstituted in the cytosol. isohexadecanoyl-lipoteichoic acid synthesis (n=24), linked, unsubstituted (EC 2.7.8.12), encoded by UMS_RS06790.
- 24 D-alanine + 24 ATP + Isohexadecanoyllipoteichoic acid (n=24), linked, unsubstituted → 24 AMP + 24 H2O + Isohexadecanoyllipoteichoic acid (n=24), linked, D-alanine substituted + 24 Diphosphate in the cytosol. Isohexadecanoyl-lipoteichoic acid synthesis n=24 unlinked D-alanine substituted, encoded by UMS_RS05560.
- Isohexadecanoyllipoteichoic acid (n=24), linked, unsubstituted + 24 UDP-N-acetyl-alpha-D-glucosamine(2-) ⇌ 24 H+ + Isohexadecanoyllipoteichoic acid (n=24), linked, N-acetyl-D-glucosamine + 24 UDP in the cytosol. isohexadecanoyl-lipoteichoic acid synthesis (n=24), linked, N-acetylglucosamine substituted (EC 2.7.8.-), encoded by UMS_RS13220.
- H+ + NADPH + UDP-N-acetyl-3-O-(1-carboxyvinyl)-D-glucosamine → NADP+ + UDP-N-acetylmuramate in the cytosol. UDP-N-acetylenolpyruvoylglucosamine reductase (EC 1.1.1.158), encoded by UMS_RS05630.
- L-alanine + ATP + UDP-N-acetylmuramate → ADP + H+ + phosphate + UDP-N-acetylmuramoyl-L-alanine in the cytosol. UDP-N-acetylmuramoyl-L-alanine synthetase (EC 6.3.2.8), encoded by UMS_RS12410.
- ATP + D-Glutamate + UDP-N-acetylmuramoyl-L-alanine → ADP + H+ + phosphate + UDP-N-acetylmuramoyl-L-alanyl-D-glutamate in the cytosol. UDP-N-acetylmuramoyl-L-alanyl-D-glutamate synthetase (EC 6.3.2.9), encoded by UMS_RS08375.
- meso-2,6-Diaminoheptanedioate + ATP + UDP-N-acetylmuramoyl-L-alanyl-D-glutamate → ADP + H+ + phosphate + UDP-N-acetylmuramoyl-L-alanyl-D-gamma-glutamyl-meso-2,6-diaminopimelate in the cytosol. UDP-N-acetylmuramoyl-L-alanyl-D-glutamyl-meso-2,6-diaminopimelate synthetase (EC 6.3.2.13), no gene assigned.
- D-Alanyl-D-alanine + ATP + UDP-N-acetylmuramoyl-L-alanyl-D-gamma-glutamyl-meso-2,6-diaminopimelate → ADP + H+ + phosphate + UDP-N-acetylmuramoyl-L-alanyl-D-glutamyl-meso-2,6-diaminopimeloyl-D-alanyl-D-alanine in the cytosol. UDP-N-acetylmuramoyl-L-alanyl-D-glutamyl-meso-2,6-diaminopimeloyl-D-alanyl-D-alanine synthetase (EC 6.3.2.15), no gene assigned.
- Farnesyl diphosphate + 8 Isopentenyl diphosphate → 8 Diphosphate + Undecaprenyl diphosphate in the cytosol. Undecaprenyl diphosphate synthase (EC 2.5.1.31), encoded by UMS_RS06780.

Genes: UMS_RS13220, UMS_RS05555, UMS_RS05550, UMS_RS05560, UMS_RS05545, UMS_RS09340, UMS_RS06790, UMS_RS11210, UMS_RS11205, 1158667.3.115_5_4.peg, UMS_RS13050, UMS_RS17410, UMS_RS08370, UMS_RS09220, UMS_RS06905, UMS_RS11735, 1158667.3.1879_3.peg, 1158667.3.2076_3.peg, 1158667.3.665_3.peg, UMS_RS13195, UMS_RS14345, UMS_RS13155, UMS_RS13160, UMS_RS14340, UMS_RS08380, UMS_RS08375, UMS_RS12410, UMS_RS05630, UMS_RS14115, UMS_RS06780

Subsystem: Cell wall biosynthesis